One subsystem of Path2Models BMID000000141908, a genome-scale metabolic model of Dickeya dadantii (strain 3937): 15 reactions and 29 genes.
The model assigns no subsystems; reactions are grouped by the KEGG pathway of their KEGG reaction, so a group may be only a fragment of its pathway. Arrows are two-way because the pipeline did not curate directions.

1. O3-acetyl-L-serine:hydrogen-sulfide 2-amino-2-carboxyethyltransferase, EC 2.5.1.47, 2.5.1.49, 2.5.1.65, 4.2.99.8
   acetate + L-cysteine zwitterion <=> O-acetyl-L-serine zwitterion + hydrogen sulfide  (intracellular)
   Genes: Dda3937_00138 or Dda3937_01414 or Dda3937_01428 or Dda3937_02621 or Dda3937_03313 or MetaCyc_GHFQ_950_MONOMER or MetaCyc_GHFQ_965_MONOMER or MetaCyc_GHFQ_1218_MONOMER or MetaCyc_GHFQ_3890_MONOMER or MetaCyc_GHFQ_4671_MONOMER

2. acetyl-CoA:L-serine O-acetyltransferase, EC 2.3.1.30
   CoA + O-acetyl-L-serine zwitterion <=> acetyl-CoA(4-) + L-serine  (intracellular)
   Genes: Dda3937_02049 or MetaCyc_GHFQ_4433_MONOMER

3. O4-succinyl-L-homoserine:hydrogen sulfide S-(3-amino-3-carboxypropyl)transferase, EC 2.5.1.-, 2.5.1.48, 4.2.99.9
   O-succinyl-L-homoserinate(1-) + hydrogen sulfide <=> homocysteine zwitterion + succinate(2-)  (intracellular)
   Genes: Dda3937_03888

4. hydrogen-sulfide:NADP+ oxidoreductase, EC 1.8.1.2, 1.8.2.2
   3 H2O + 3 NADP(+) + hydrogen sulfide <=> 3 H(+) + 3 NADPH + HSO(3)(-)  (intracellular)
   Genes: Dda3937_00209 or Dda3937_00210 or MetaCyc_GHFQ_3704_MONOMER or MetaCyc_GHFQ_3705_MONOMER

5. adenosine 3',5'-bisphosphate,sulfite:oxidized-thioredoxin oxidoreductase (3'-phosphoadenosine-5'-phosphosulfate -forming), EC 1.8.4.8
   H(+) + thioredoxin disulfide + adenosine 3',5'-bisphosphate + HSO(3)(-) <=> thioredoxin + 3'-phosphoadenosine-5'-phosphosulfate  (intracellular)
   Genes: Dda3937_00211 or MetaCyc_GHFQ_3703_MONOMER

6. ATP:adenylylsulfate 3'-phosphotransferase, EC 2.7.1.25
   H(+) + 3'-phosphoadenosine-5'-phosphosulfate + ADP <=> adenosine 5'-phosphosulfate + ATP  (intracellular)
   Genes: Dda3937_03903 or Dda3937_00161 or MetaCyc_GHFQ_3699_MONOMER

7. ATP:sulfate adenylyltransferase, EC 2.7.7.4
   H(+) + ATP + sulfate <=> diphosphate(3-) + adenosine 5'-phosphosulfate  (intracellular)
   Genes: Dda3937_00213 or Dda3937_03902 or MetaCyc_GHFQ_3700_MONOMER or MetaCyc_GHFQ_3701_MONOMER

8. 3'-Phospho-5'-adenylyl sulfate 3'-phosphohydrolase, EC 3.1.3.7
   H2O + 3'-phosphoadenosine-5'-phosphosulfate <=> adenosine 5'-phosphosulfate + phosphate  (intracellular)
   Genes: Dda3937_00161 or Dda3937_03903

9. ADP:sulfate adenylyltransferase, EC 2.7.7.5
   H(+) + sulfate + ADP <=> adenosine 5'-phosphosulfate + phosphate  (intracellular)
   Genes: Dda3937_00213 or Dda3937_03902

10. Adenylylsulfate sulfohydrolase, EC 3.6.2.1
   H2O + adenosine 5'-phosphosulfate <=> 2 H(+) + AMP + sulfate  (intracellular)
   Genes: Dda3937_00213 or Dda3937_03902

11. Hydrogen-sulfide:ferredoxin oxidoreductase, EC 1.8.7.1
   8 H(+) + 3 reduced ferredoxin + HSO(3)(-) <=> 3 oxidized ferredoxin + 3 H2O + hydrogen sulfide  (intracellular)
   Genes: Dda3937_00209 or Dda3937_00210

12. hydrogen-sulfide:acceptor oxidoreductase, EC 1.8.99.1
   3 H2O + hydrogen sulfide + an oxidized electron acceptor <=> 6 H(+) + AH2 + HSO(3)(-)  (intracellular)
   Genes: Dda3937_00209 or Dda3937_00210

13. alkanesulfonate, reduced-FMN:oxygen oxidoreductase, EC 1.14.14.5
   2 H(+) + H2O + aldehyde + flavin mononucleotide + HSO(3)(-) <=> FMNH2 + dioxygen + an alkanesulfonate  (intracellular)
   Genes: MetaCyc_GHFQ_2794_MONOMER

14. thiosulfate:cyanide sulfurtranserase, EC 2.8.1.1
   H(+) + hydrogen cyanide + trioxidosulfanidosulfate(1-) <=> H(+) + isothiocyanic acid + HSO(3)(-)  (intracellular)
   Genes: MetaCyc_GHFQ_4292_MONOMER

15. Succinyl-CoA:L-homoserine O-succinyltransferase, EC 2.3.1.46
   CoA + O-succinyl-L-homoserinate(1-) <=> L-homoserine zwitterion + succinyl-CoA(5-)  (intracellular)
   Genes: Dda3937_02126

Genes: Dda3937_00213, Dda3937_03902, MetaCyc_GHFQ_3700_MONOMER, MetaCyc_GHFQ_3701_MONOMER, Dda3937_03903, Dda3937_00161, MetaCyc_GHFQ_3699_MONOMER, Dda3937_03888, Dda3937_00138, Dda3937_01414, Dda3937_01428, Dda3937_02621, Dda3937_03313, MetaCyc_GHFQ_950_MONOMER, MetaCyc_GHFQ_965_MONOMER, MetaCyc_GHFQ_1218_MONOMER, MetaCyc_GHFQ_3890_MONOMER, MetaCyc_GHFQ_4671_MONOMER, Dda3937_02049, MetaCyc_GHFQ_4433_MONOMER, Dda3937_02126, Dda3937_00211, MetaCyc_GHFQ_3703_MONOMER, Dda3937_00209, Dda3937_00210, MetaCyc_GHFQ_3704_MONOMER, MetaCyc_GHFQ_3705_MONOMER, MetaCyc_GHFQ_2794_MONOMER, MetaCyc_GHFQ_4292_MONOMER

Subsystem: Sulfur metabolism